A KEGG organism pathway
Organism: Rhodococcus sp. M8-33 (Prokaryotes > Bacteria > Actinomycetota > Rhodococcus)
The steps and any description are KEGG's general ones. This genome's genes are matched to them by orthology.
Only part of this genome's gene assignments is listed here.

## Reaction sequence 1
1) Pyruvate + Thiamin diphosphate => 2-(alpha-Hydroxyethyl)thiamine diphosphate. Pyruvate + Thiamin diphosphate <=> 2-(alpha-Hydroxyethyl)thiamine diphosphate + CO2 (R00014, EC 1.2.4.1). Catalysed by pyruvate dehydrogenase E1 component subunit alpha: pdhA (QWW98_04495); pyruvate dehydrogenase E1 component: QWW98_20075.
2) 2-(alpha-Hydroxyethyl)thiamine diphosphate + Enzyme N6-(lipoyl)lysine <=> [Dihydrolipoyllysine-residue acetyltransferase] S-acetyldihydrolipoyllysine + Thiamin diphosphate (R03270, EC 1.2.4.1). Catalysed by pyruvate dehydrogenase E1 component subunit alpha: pdhA; pyruvate dehydrogenase E1 component: QWW98_20075.
3) [Dihydrolipoyllysine-residue acetyltransferase] S-acetyldihydrolipoyllysine <=> Acetyl-CoA + Enzyme N6-(dihydrolipoyl)lysine. Acetyl-CoA + Enzyme N6-(dihydrolipoyl)lysine <=> CoA + [Dihydrolipoyllysine-residue acetyltransferase] S-acetyldihydrolipoyllysine (R02569, EC 2.3.1.12). Catalysed by pyruvate dehydrogenase E2 component (dihydrolipoyllysine-residue acetyltransferase): QWW98_04485, QWW98_12295.
- Alternative to steps 1-3: Pyruvate => Acetyl-CoA. Pyruvate + CoA + NAD+ <=> Acetyl-CoA + CO2 + NADH + H+ (R00209, EC 1.2.1.104). Catalysed by pyruvate dehydrogenase E1 component subunit alpha: pdhA; pyruvate dehydrogenase E1 component: QWW98_20075; dihydrolipoyl dehydrogenase: lpdA (QWW98_09640), lpdA (QWW98_12290); pyruvate dehydrogenase E2 component (dihydrolipoyllysine-residue acetyltransferase): QWW98_04485, QWW98_12295. Alternatively: 2 Reduced ferredoxin + Acetyl-CoA + CO2 + 2 H+ <=> 2 Oxidized ferredoxin + Pyruvate + CoA (R01196, EC 1.2.7.1). Catalysed by pyruvate-ferredoxin/flavodoxin oxidoreductase: nifJ (QWW98_14065). Alternatively: Pyruvate + CoA + Oxidized flavodoxin <=> Acetyl-CoA + CO2 + Reduced flavodoxin (R10866, EC 1.2.8.1). Catalysed by pyruvate-ferredoxin/flavodoxin oxidoreductase: nifJ.
4) Enzyme N6-(dihydrolipoyl)lysine <=> Enzyme N6-(lipoyl)lysine. Enzyme N6-(dihydrolipoyl)lysine + NAD+ <=> Enzyme N6-(lipoyl)lysine + NADH + H+ (R07618, EC 1.8.1.4). Catalysed by dihydrolipoyl dehydrogenase: lpdA.

## Reaction sequence 2
1) Phosphoenolpyruvate + CO2 => Oxaloacetate. Orthophosphate + Oxaloacetate <=> H2O + Phosphoenolpyruvate + CO2 (R00345, EC 4.1.1.31). Catalysed by phosphoenolpyruvate carboxylase: ppc (QWW98_02930).
2) Oxaloacetate <=> (S)-Malate. (S)-Malate + NAD+ <=> Oxaloacetate + NADH + H+ (R00342, EC 1.1.1.37). Catalysed by malate dehydrogenase: QWW98_02090.

## Further reactions
- Acetyl-CoA <=> Acetyl phosphate. Acetyl-CoA + Orthophosphate <=> CoA + Acetyl phosphate (R00230, EC 2.3.1.8). Catalysed by phosphate acetyltransferase: pta (QWW98_09955).
- Acetate <=> Acetyl adenylate. ATP + Acetate <=> Diphosphate + Acetyl adenylate (R00316, EC 6.2.1.1). Catalysed by acetyl-CoA synthetase: QWW98_01310.
- Acetyl adenylate <=> Acetyl-CoA. Acetyl adenylate + CoA <=> AMP + Acetyl-CoA (R00236, EC 6.2.1.1). Catalysed by acetyl-CoA synthetase: QWW98_01310.
- Acetyl-CoA => Acetoacetyl-CoA. 2 Acetyl-CoA <=> CoA + Acetoacetyl-CoA (R00238, EC 2.3.1.9). Catalysed by acetyl-CoA C-acetyltransferase: QWW98_16825.
- Acetyl-CoA => (S)-Malate. (S)-Malate + CoA <=> Acetyl-CoA + H2O + Glyoxylate (R00472, EC 2.3.3.9). Catalysed by malate synthase: QWW98_03765.
- Acetyl-CoA => alpha-Isopropylmalate. alpha-Isopropylmalate + CoA <=> Acetyl-CoA + 3-Methyl-2-oxobutanoic acid + H2O (R01213, EC 2.3.3.13). Catalysed by 2-isopropylmalate synthase: leuA (QWW98_20040).
- Oxaloacetate <=> Phosphoenolpyruvate. GTP + Oxaloacetate <=> GDP + Phosphoenolpyruvate + CO2 (R00431, EC 4.1.1.32). Catalysed by phosphoenolpyruvate carboxykinase (GTP): QWW98_12675.
- Oxaloacetate <=> Phosphoenolpyruvate. ITP + Oxaloacetate <=> IDP + Phosphoenolpyruvate + CO2 (R00726, EC 4.1.1.32). Catalysed by phosphoenolpyruvate carboxykinase (GTP): QWW98_12675.
- (S)-Malate <=> Oxaloacetate. (S)-Malate + FAD <=> Oxaloacetate + FADH2 (R01257, EC 1.1.5.4). Catalysed by malate dehydrogenase (quinone): mqo (QWW98_01335).
- Ethanol <=> Acetaldehyde. Ethanol + NADP+ <=> Acetaldehyde + NADPH + H+ (R00746, EC 1.1.1.2). Catalysed by alcohol dehydrogenase (NADP+): QWW98_09530, QWW98_11095.
- Acetaldehyde <=> Acetyl-CoA. Acetaldehyde + CoA + NAD+ <=> Acetyl-CoA + NADH + H+ (R00228, EC 1.2.1.10). Catalysed by acetaldehyde dehydrogenase / alcohol dehydrogenase: adhE (QWW98_03860); acetaldehyde dehydrogenase: QWW98_12165.
- Acetaldehyde <=> Acetate. Acetaldehyde + NAD+ + H2O <=> Acetate + NADH + H+ (R00710, EC 1.2.1.3). Catalysed by aldehyde dehydrogenase (NAD+): QWW98_12640, QWW98_15055, QWW98_22920, QWW98_23035, QWW98_27640.
- Acetaldehyde <=> Acetate. Acetaldehyde + NADP+ + H2O <=> Acetate + NADPH + H+ (R00711, EC 1.2.1.-). Catalysed by aldehyde dehydrogenase: QWW98_08195.
- Ethanol <=> Acetaldehyde. Ethanol + NAD+ <=> Acetaldehyde + NADH + H+ (R00754, EC 1.1.1.1). Catalysed by acetaldehyde dehydrogenase / alcohol dehydrogenase: adhE.

This pathway is Pyruvate metabolism - Rhodococcus sp. M8-33.
KEGG pathway rhoq00620
Class: Metabolism > Carbohydrate metabolism

## Modules complete in this genome
- Phosphate acetyltransferase-acetate kinase pathway, acetyl-CoA => acetate (M00579)
- CAM (Crassulacean acid metabolism), dark (M00168)
- Pyruvate oxidation, pyruvate => acetyl-CoA (M00307)
